One subsystem of AGORA2 Escherichia coli 900105 10e, a genome-scale metabolic model of Escherichia coli 900105 10e, version 2.01: 3 reactions and 1 gene.

reaction | equation | compartment | EC | gene rule | PMID
3-fluorocyclohexadiene-cis,cis-1,2-diol-1-carboxylate:NAD+oxidoreductase (decarboxylating) | 3-Fluorocyclohexadiene-cis,cis-1,2-diol-1-carboxylate + NAD+ -> 3-Fluorocatechol + CO2 + NADH | cytosol | - | WP_000347630.1 | -
4-fluorocyclohexadiene-cis,cis-1,2-diol-1-carboxylate:NAD+oxidoreductase (decarboxylating) | 4-Fluorocyclohexadiene-cis,cis-1,2-diol-1-carboxylate + NAD+ <-> 4-Fluorocatechol + CO2 + NADH | cytosol | - | WP_000347630.1 | -
5-Fluorocyclohexadiene-cis,cis-1,2-diol-1-carboxylate:NAD+oxidoreductase (decarboxylating) | 5-Fluorocyclohexadiene-cis,cis-1,2-diol-1-carboxylate + NAD+ <-> 4-Fluorocatechol + CO2 + NADH | cytosol | - | WP_000347630.1 | -

Subsystem: Fluorobenzoate degradation